A KEGG organism pathway
Organism: Burkholderia sp. CCGE1001 (Prokaryotes > Bacteria > Betaproteobacteria > Burkholderia)
Genes are placed on KEGG's reference pathway by orthology. The organism may not use every step.

[Reaction sequence 1]
1) Hydroxyproline <=> cis-4-Hydroxy-D-proline (R03296, EC 5.1.1.8). Catalysed by 4-hydroxyproline epimerase: BC1001_4119.
2) cis-4-Hydroxy-D-proline => 1-Pyrroline-4-hydroxy-2-carboxylate. cis-4-Hydroxy-D-proline + Acceptor <=> 1-Pyrroline-4-hydroxy-2-carboxylate + Reduced acceptor (R11428, EC 1.5.99.-). Catalysed by D-hydroxyproline dehydrogenase subunit beta: BC1001_4118; D-hydroxyproline dehydrogenase subunit alpha: BC1001_4116; D-hydroxyproline dehydrogenase subunit gamma: BC1001_2048, BC1001_3904, BC1001_4117.
3) 1-Pyrroline-4-hydroxy-2-carboxylate => 2,5-Dioxopentanoate. 1-Pyrroline-4-hydroxy-2-carboxylate + H2O <=> 2,5-Dioxopentanoate + Ammonia (R02280, EC 3.5.4.22). Catalysed by 1-pyrroline-4-hydroxy-2-carboxylate deaminase: BC1001_4120.
4) 2,5-Dioxopentanoate => 2-Oxoglutarate. 2,5-Dioxopentanoate + NADP+ + H2O <=> 2-Oxoglutarate + NADPH + H+ (R00264, EC 1.2.1.26). Catalysed by 2,5-dioxopentanoate dehydrogenase: BC1001_5595.

[Reaction sequence 2 (genes listed for only part of it)]
1) D-Arginine => 5-Guanidino-2-oxopentanoate. Reaction R11018. No gene is listed for this step.
2) 5-Guanidino-2-oxopentanoate => L-Arginine. 5-Guanidino-2-oxopentanoate + NADH + H+ + Ammonia <=> L-Arginine + NAD+ + H2O (R11031, EC 1.4.1.25). Catalysed by L-arginine dehydrogenase: BC1001_3931. Alternatively: 5-Guanidino-2-oxopentanoate + NADPH + H+ + Ammonia <=> L-Arginine + NADP+ + H2O (R11032, EC 1.4.1.25). Catalysed by L-arginine dehydrogenase: BC1001_3931.

[Further reactions]
D-Ornithine <=> 5-Amino-2-oxopentanoic acid. D-Ornithine + 2-Oxo acid <=> 5-Amino-2-oxopentanoic acid + D-Amino acid (R02459, EC 2.6.1.21). Catalysed by D-alanine transaminase: BC1001_0227.
D-Arginine <=> 5-Guanidino-2-oxopentanoate. D-Arginine + 2-Oxo acid <=> 5-Guanidino-2-oxopentanoate + D-Amino acid (R02924, EC 2.6.1.21). Catalysed by D-alanine transaminase: BC1001_0227.
L-Arginine <=> D-Arginine (R00567, EC 5.1.1.10). Catalysed by amino-acid racemase: BC1001_2312.
L-Alanine <=> D-Alanine (R00401, EC 5.1.1.1). Catalysed by alanine racemase: BC1001_2186.
D-Alanine <=> Pyruvate. D-Alanine + 2-Oxoglutarate <=> Pyruvate + D-Glutamate (R01148, EC 2.6.1.21). Catalysed by D-alanine transaminase: BC1001_0227.
D-Alanine => D-Alanyl-D-alanine. ATP + 2 D-Alanine <=> ADP + Orthophosphate + D-Alanyl-D-alanine (R01150, EC 6.3.2.4). Catalysed by D-alanine-D-alanine ligase: BC1001_3107.
D-Alanine <=> Pyruvate. D-Amino acid + Pyruvate <=> 2-Oxo acid + D-Alanine (R01344, EC 2.6.1.21). Catalysed by D-alanine transaminase: BC1001_0227.
L-Aspartate <=> D-Aspartate (R00491, EC 5.1.1.13). Catalysed by aspartate racemase: BC1001_5238, BC1001_PA6240.
L-Glutamine <=> D-Glutamine (R00579, EC 5.1.1.10). Catalysed by amino-acid racemase: BC1001_2312.
D-Glutamine => D-Glutamate. D-Glutamine + H2O <=> D-Glutamate + Ammonia (R01579, EC 3.5.1.2). Catalysed by glutaminase: BC1001_3775.
D-Glutamate => UDP-N-acetylmuramoyl-L-alanyl-D-glutamate. ATP + UDP-N-acetylmuramoyl-L-alanine + D-Glutamate <=> ADP + Orthophosphate + UDP-N-acetylmuramoyl-L-alanyl-D-glutamate (R02783, EC 6.3.2.9). Catalysed by UDP-N-acetylmuramoylalanine--D-glutamate ligase: BC1001_3111.
L-Glutamate <=> D-Glutamate (R00260, EC 5.1.1.3). Catalysed by glutamate racemase: BC1001_1153.
L-Serine <=> D-Serine (R00589, EC 5.1.1.10). Catalysed by amino-acid racemase: BC1001_2312.
L-Ornithine <=> D-Ornithine (R00672, EC 5.1.1.10). Catalysed by amino-acid racemase: BC1001_2312.
D-Phenylalanine => Phenylpyruvate. D-Phenylalanine + H2O + Quinone <=> Phenylpyruvate + Ammonia + Hydroquinone (R01374, EC 1.4.5.1). Catalysed by D-amino-acid dehydrogenase: BC1001_2612, BC1001_3228, BC1001_3623.
D-Phenylalanine <=> Phenylpyruvate. D-Phenylalanine + 2-Oxoglutarate <=> Phenylpyruvate + D-Glutamate (R01582, EC 2.6.1.21). Catalysed by D-alanine transaminase: BC1001_0227.
L-Cysteine <=> D-Cysteine (R00903, EC 5.1.1.10). Catalysed by amino-acid racemase: BC1001_2312.
LL-2,6-Diaminoheptanedioate <=> meso-2,6-Diaminoheptanedioate (R02735, EC 5.1.1.7). Catalysed by diaminopimelate epimerase: BC1001_0091.
meso-2,6-Diaminoheptanedioate => L-Lysine. meso-2,6-Diaminoheptanedioate <=> L-Lysine + CO2 (R00451, EC 4.1.1.20). Catalysed by diaminopimelate decarboxylase: BC1001_3244.
L-Lysine <=> D-Lysine (R00460, EC 5.1.1.10). Catalysed by amino-acid racemase: BC1001_2312.
D-Lysine => 6-Amino-2-oxohexanoate. D-Lysine + 2-Oxo acid <=> 6-Amino-2-oxohexanoate + D-Amino acid (R02851, EC 2.6.1.21). Catalysed by D-alanine transaminase: BC1001_0227.

Name of this pathway: D-Amino acid metabolism - Burkholderia sp. CCGE1001
KEGG pathway bug00470
Class: Metabolism > Metabolism of other amino acids

[Modules complete in this genome]
Hydroxyproline degradation, trans-4-hydroxy-L-proline => 2-oxoglutarate (M00948)
